One subsystem of Path2Models BMID000000141327, a genome-scale metabolic model of Enterobacter aerogenes (strain ATCC 13048 / DSM 30053 / JCM 1235 / KCTC 2190 / NBRC 13534 / NCIMB 10102 / NCTC 10006): 4 reactions and 5 genes.
The model assigns no subsystems; reactions are grouped by the KEGG pathway of their KEGG reaction, so a group may be only a fragment of its pathway. Arrows are two-way because the pipeline did not curate directions.

1. R08034, EC 1.12.7.2, 1.12.99.6, 1.2.7.1, 1.2.7.4, 1.2.99.2, 2.1.1.245
   2,4-Diamino-6-nitrotoluene ⇌ 2,4-Diamino-6-hydroxylaminotoluene  (intracellular)
   Genes: EAE_17615

2. R08042, EC 1.-.-.-
   H2O + 2-hydroxylamino-4,6-dinitrotoluene + 2 NAD(+) ⇌ 2 H(+) + 2 NADH(2-) + 2,4,6-trinitrotoluene  (intracellular)
   Genes: EAE_13235 or EAE_13465 or EAE_14860 or EAE_17825

3. R08017, EC 1.-.-.-
   2 H(+) + 2 NADH(2-) + 2,4,6-trinitrotoluene ⇌ 4-hydroxylamino-2,6-dinitrotoluene + H2O + 2 NAD(+)  (intracellular)
   Genes: EAE_13235 or EAE_13465 or EAE_14860 or EAE_17825

4. R08014, EC 1.-.-.-, 1.7.1.-
   2 H(+) + 2,4,6-trinitrotoluene + 2 NADPH ⇌ 4-hydroxylamino-2,6-dinitrotoluene + H2O + 2 NADP(+)  (intracellular)
   Genes: EAE_13235 or EAE_13465 or EAE_14860 or EAE_17825

Genes: EAE_17615, EAE_13235, EAE_13465, EAE_14860, EAE_17825

Subsystem: Nitrotoluene degradation